One subsystem of Bacteroides_plebeius_DSM_17135_SEED_model (LuisSoares/MMinte), a genome-scale metabolic model of Phocaeicola plebeius DSM 17135: 4 reactions and 5 genes.
The model file names no subsystems; reactions are grouped by the subsystem or pathway that their identifiers have in BiGG, VMH, KEGG or MetaCyc, so a group may be only a fragment of its pathway.

1. N6-D-Biotinyl-L-lysine amidohydrolase, EC 3.5.1.12
   H2O + Biocytin <-> L-Lysine + BIOT  (cytosol_0)
   Genes: fig|484018.6.peg.1183

2. 6 Carboxyhexanoyl CoA L alanine C carboxyhexanoyltransferase decarboxylating, EC 2.3.1.47
   L-Alanine + H+ + Pimeloyl-CoA -> CoA + CO2 + 8-Amino-7-oxononanoate  (cytosol_0)
   Genes: fig|484018.6.peg.273 or fig|484018.6.peg.2099

3. S-Adenosyl-L-methionine:8-amino-7-oxononanoate aminotransferase, EC 2.6.1.62
   S-Adenosyl-L-methionine + 8-Amino-7-oxononanoate <-> 7-8-Diaminononanoate + S-Adenosyl-4-methylthio-2-oxobutanoate  (cytosol_0)
   Genes: fig|484018.6.peg.2098

4. 7,8-Diaminononanoate:carbon-dioxide cyclo-ligase, EC 6.3.3.3
   ATP + CO2 + 7-8-Diaminononanoate -> ADP + Phosphate + 3 H+ + Dethiobiotin  (cytosol_0)
   Genes: fig|484018.6.peg.2102

Genes: fig|484018.6.peg.1183, fig|484018.6.peg.2098, fig|484018.6.peg.2102, fig|484018.6.peg.273, fig|484018.6.peg.2099

Subsystem: Biotin metabolism